One subsystem of S7_minglc_871_04-11-2021 (andreas-wagner-uzh/community-assembly-2022), a genome-scale metabolic model of an organism or community that the file does not name: 3 reactions.
The model file names no subsystems; reactions are grouped by the subsystem or pathway that their identifiers have in BiGG, VMH, KEGG or MetaCyc, so a group may be only a fragment of its pathway.

1. 2-Aminoadipate 6-semialdehyde
   H2O + delta1-Piperideine-6-L-carboxylate ⇌ Allysine  (cytosol)

2. Putrescine:putrescine 4-aminobutyltransferase (ammonia-forming)
   2 Putrescine → NH3 + Homospermidine  (cytosol)

3. rxn04575
   H2O + cinnm → Tropate  (cytosol)

Subsystem: Tropane, piperidine and pyridine alkaloid biosynthesis